Cardiolipin Biosynthesis CL(a-13:0/a-25:0/a-17:0/i-13:0)[rac] (SMP0371387)

Organism: Homo sapiens
Category: Metabolite Pathway / Metabolic

Reactions among these elements
1. Dihydroxyacetone phosphate + NADH => Glycerol 3-phosphate + NAD; catalysed by Glycerol-3-phosphate dehydrogenase [NAD(+)], cytoplasmic (GPD1)
2. Anteisotridecanoyl-CoA + Glycerol 3-phosphate => Coenzyme A + LysoPA(a-13:0/0:0); catalysed by Glycerol-3-phosphate acyltransferase (GPAM)
3. LysoPA(a-13:0/0:0) + Anteisopentacosanoyl-CoA => PA(a-13:0/a-25:0) + Coenzyme A; catalysed by 1-Acyl-sn-glycerol-3-phosphate acyltransferase epsilon (AGPAT5)
4. Cytidine triphosphate + PA(a-13:0/a-25:0) => Pyrophosphate + CDP-DG(a-13:0/a-25:0); catalysed by Phosphatidate cytidylyltransferase 2 (CDS2)
5. CDP-DG(a-13:0/a-25:0) + Glycerol 3-phosphate => PGP(a-13:0/a-25:0) + Cytidine monophosphate; catalysed by CDP-diacylglycerol--glycerol-3-phosphate 3-phosphatidyltransferase, mitochondrial (PGS1)

Proteins
Glycerol-3-phosphate dehydrogenase [NAD(+)], cytoplasmic (GPD1, P21695); 1-Acyl-sn-glycerol-3-phosphate acyltransferase epsilon (AGPAT5, Q9NUQ2); Phosphatidate cytidylyltransferase 2 (CDS2, O95674); CDP-diacylglycerol--glycerol-3-phosphate 3-phosphatidyltransferase, mitochondrial (PGS1, Q32NB8); Phosphatidylglycerophosphatase and protein-tyrosine phosphatase 1 (PTPMT1, Q8WUK0); Cardiolipin synthase (CRLS1, Q9UJA2); Glycerol-3-phosphate acyltransferase

Genes in the diagram
GPAM

Metabolites
Anteisopentacosanoyl-CoA; Anteisotridecanoyl-CoA; CDP-DG(a-13:0/a-25:0); CDP-DG(a-17:0/i-13:0); Coenzyme A; Cytidine monophosphate; Cytidine triphosphate; Dihydroxyacetone phosphate; Glycerol 3-phosphate; Hydrogen Ion; LysoPA(a-13:0/0:0); NAD; NADH; PA(a-13:0/a-25:0); PG(16:0/16:0); PGP(a-13:0/a-25:0); Phosphate; Pyrophosphate; Water

Summary
Cardiolipin (CL) is an important component of the inner mitochondrial membrane where it constitutes about 20% of the total lipid composition. It is essential for the optimal function of numerous enzymes that are involved in mitochondrial energy metabolism (Wikipedia). Cardiolipin biosynthesis occurs mainly in the mitochondria, but there also exists an alternative synthesis route for CDP-diacylglycerol that takes place in the endoplasmic reticulum. This second route may supplement this pathway. All membrane-localized enzymes are coloured dark green in the image. First, dihydroxyacetone phosphate (or glycerone phosphate) from glycolysis is used by the cytosolic enzyme glycerol-3-phosphate dehydrogenase [NAD(+)] to synthesize sn-glycerol 3-phosphate. Second, the mitochondrial outer membrane enzyme glycerol-3-phosphate acyltransferase esterifies an acyl-group to the sn-1 position of sn-glycerol 3-phosphate to form 1-acyl-sn-glycerol 3-phosphate (lysophosphatidic acid or LPA). Third, the enzyme 1-acyl-sn-glycerol-3-phosphate acyltransferase converts LPA into phosphatidic acid (PA or 1,2-diacyl-sn-glycerol 3-phosphate) by esterifying an acyl-group to the sn-2 position of the glycerol backbone. PA is then transferred to the inner mitochondrial membrane to continue cardiolipin synthesis. Fourth, magnesium-dependent phosphatidate cytidylyltransferase catalyzes the conversion of PA into CDP-diacylglycerol. Fifth, CDP-diacylglycerol--glycerol-3-phosphate 3-phosphatidyltransferase synthesizes phosphatidylglycerophosphate (PGP). Sixth, phosphatidylglycerophosphatase and protein-tyrosine phosphatase dephosphorylates PGP to form phosphatidylglycerol (PG). Last, cardiolipin synthase catalyzes the synthesis of cardiolipin by transferring a phosphatidyl group from a second CDP-diacylglycerol to PG. It requires a divalent metal cation cofactor.

References
PMID 16678169, PMID 21173190, PMID 22409430, PMID 18238778, PMID 24549054, PMID 7772607, PMID 14702039, PMID 17974005